Vitamin B2 metabolism in Acinetobacter baumannii AB TG27335
Subsystem of AGORA2 Acinetobacter baumannii AB TG27335, a genome-scale metabolic model of Acinetobacter baumannii AB TG27335, version 2.01. It holds 13 reactions and 13 genes.

- D-ribulose 5-phosphate(2-) → 3,4-dihydroxy-2-butanone 4-phosphate + Formate + H+ in the cytosol. 3,4-Dihydroxy-2-butanone-4-phosphate synthase (EC 4.1.99.12), encoded by 1221286.3."2607_6.peg or 1221286.3.92_6".peg.
- 4-(1-D-Ribitylamino)-5-aminouracil + 3,4-dihydroxy-2-butanone 4-phosphate → 6,7-Dimethyl-8-(1-D-ribityl)lumazine + 2 H2O + phosphate in the cytosol. riboflavin synthase (EC 2.5.1.9), encoded by 1221286.3.2608_8.peg.
- 2 6,7-Dimethyl-8-(1-D-ribityl)lumazine → 4-(1-D-Ribitylamino)-5-aminouracil + Riboflavin in the cytosol. riboflavin synthase (EC 2.5.1.9), encoded by 1221286.3.3539_10.peg.
- ATP + Riboflavin → ADP + FMN + H+ in the cytosol. Riboflavin Kinase (EC 2.7.1.26), encoded by 1221286.3.2967_17_19.peg.
- ATP + FMN + H+ → FAD + Diphosphate in the cytosol. FMN Adenylyltransferase (EC 2.7.7.2), encoded by 1221286.3.2967_17_19.peg.
- FMN + H+ + NADH → Reduced FMN + NAD+ in the cytosol. FMN reductase (EC 1.5.1.29), encoded by B783_RS0107620.
- 2,5-Diamino-6-(ribosylamino)-4-(3H)-pyrimidinone 5-phosphate + H2O + H+ → 5-Amino-6-(5-phosphoribosylamino)uracil + Ammonium in the cytosol. diaminohydroxyphosphoribosylaminopryrimidine deaminase (25drapp) (EC 3.5.4.26), encoded by 1221286.3.3537_2_5.peg.
- 5-Amino-6-(5-phosphoribosylamino)uracil + H+ + NADPH → 5-Amino-6-(5-phosphoribitylamino)uracil + NADP+ in the cytosol. 5-amino-6-(5-phosphoribosylamino)uracil reductase (EC 1.1.1.193), encoded by 1221286.3.3537_2_5.peg.
- 5-Amino-6-(5-phosphoribitylamino)uracil + H2O → 4-(1-D-Ribitylamino)-5-aminouracil + phosphate in the cytosol. pyrimidine phosphatase (EC 3.1.3.-), no gene assigned.
- GTP + 3 H2O → 2,5-Diamino-6-hydroxy-4-(5-phosphoribosylamino)-pyrimidine + Formate + 2 H+ + Diphosphate in the cytosol. GTP cyclohydrolase II (EC 3.5.4.25), encoded by 1221286.3."1349.peg or 1221286.3.2607_6".peg.
- 2,5-Diamino-6-hydroxy-4-(5-phosphoribosylamino)-pyrimidine + H2O + H+ → 5-Amino-6-(5-phosphoribosylamino)uracil + Ammonium in the cytosol. diaminohydroxyphosphoribosylaminopyrimidine deaminase (EC 3.5.4.26), encoded by B783_RS0118455 and B783_RS0118455.
- ATP + GTP → AMP + Guanosine 3-diphosphate 5-triphosphate + H+ in the cytosol. GTP diphosphokinase (EC 2.7.6.5), encoded by B783_RS0105485 or B783_RS0108300.
- H2O + NMN → phosphate + N-Ribosylnicotinamide in the cytosol. 5-Nucleotidase (dTMP) (EC 3.1.3.35, 3.1.3.5, 3.1.3.89), encoded by B783_RS0114045.

Genes: 1221286.3.3537_2_5.peg, 1221286.3."2607_6.peg, 1221286.3.92_6".peg, B783_RS0118455, 1221286.3.2967_17_19.peg, B783_RS0107620, 1221286.3."1349.peg, 1221286.3.2607_6".peg, B783_RS0105485, B783_RS0108300, B783_RS0114045, 1221286.3.2608_8.peg, 1221286.3.3539_10.peg